GCA_001729785.1 (dienerlab/2026_strain_course): (5Z)-dodecenoate biosynthesis I
Organism: an organism or community that the file does not name
75 reactions and 11 genes.

reaction | equation | compartment | EC | gene rule | PMID
Dodecanoyl-[acyl-carrier protein]:malonyl-CoA C-acyltransferase(decarboxylating, oxoacyl- and enoyl-reducing) | H+ + NADH + (2E)-Dodecenoyl-[acp] → NAD + Dodecanoyl-ACP | cytosol | 1.3.1.9 | CP017183_1_2371 or CP017183_1_2543 | -
dodecanoyl-[acyl-carrier-protein]:malonyl-[acyl-carrier-protein] C-acyltransferase (decarboxylating) | H+ + Dodecanoyl-ACP + Malonyl-acyl-carrierprotein- → CO2 + 3-oxotetradecanoyl-acp + ACP | cytosol | 2.3.1.179, 2.3.1.41 | CP017183_1_1584 or CP017183_1_1588 or CP017183_1_2543 or CP017183_1_3008 or CP017183_1_4069 or CP017183_1_836 | -
(3R)-3-Hydroxytetradecanoyl-[acyl-carrier-protein]:NADP+ oxidoreductase | NADP + HMA ⇌ H+ + NADPH + 3-oxotetradecanoyl-acp | cytosol | 1.1.1.100 | CP017183_1_1586 or CP017183_1_2543 or CP017183_1_4068 | -
(3R)-3-Hydroxybutanoyl-[acyl-carrier-protein] hydro-lyase | (R)-3-Hydroxybutanoyl-[acyl-carrier protein] → H2O + But-2-enoyl-[acyl-carrier protein] | cytosol | 4.2.1.59 | CP017183_1_1478 or CP017183_1_792 | -
Butyryl-[acyl-carrier protein]:malonyl-CoA C-acyltransferase(decarboxylating, oxoacyl- and enoyl-reducing) | H+ + NADH + But-2-enoyl-[acyl-carrier protein] → NAD + Butyryl-ACP | cytosol | 1.3.1.9 | CP017183_1_2371 or CP017183_1_2543 | -
butyryl-[acyl-carrier protein]:malonyl-[acyl-carrier-protein] C-acyltransferase (decarboxylating) | H+ + Butyryl-ACP + Malonyl-acyl-carrierprotein- → CO2 + 3-Oxohexanoyl-[acp] + ACP | cytosol | 2.3.1.179, 2.3.1.41 | CP017183_1_1584 or CP017183_1_1588 or CP017183_1_2543 or CP017183_1_3008 or CP017183_1_4069 or CP017183_1_836 | -
(3R)-3-Hydroxyhexanoyl-[acyl-carrier-protein]:NADP+ oxidoreductase | NADP + D-3-Hydroxyhexanoyl-[acp] ⇌ H+ + NADPH + 3-Oxohexanoyl-[acp] | cytosol | 1.1.1.100 | CP017183_1_1586 or CP017183_1_2543 or CP017183_1_4068 | -
3-hydroxyacyl-[acyl-carrier-protein] dehydratase (n-C4:0) | (R)-3-Hydroxyacyl-[acyl-carrier protein] ⇌ H2O + But-2-enoyl-[acyl-carrier protein] | cytosol | 4.2.1.59 | CP017183_1_1478 or CP017183_1_792 | -
(3R)-3-Hydroxybutanoyl-[acyl-carrier-protein] hydro-lyase | D-3-Hydroxyhexanoyl-[acp] ⇌ H2O + (2E)-Hexenoyl-[acp] | cytosol | 4.2.1.59 | CP017183_1_1478 or CP017183_1_2543 or CP017183_1_792 | -
Hexanoyl-[acyl-carrier protein]:malonyl-CoA C-acyltransferase(decarboxylating, oxoacyl- and enoyl-reducing) | H+ + NADH + (2E)-Hexenoyl-[acp] → NAD + Hexanoyl-ACP | cytosol | 1.3.1.9 | CP017183_1_2371 or CP017183_1_2543 | -
hexanoyl-[acyl-carrier protein]:malonyl-[acyl-carrier-protein] C-acyltransferase (decarboxylating) | H+ + Hexanoyl-ACP + Malonyl-acyl-carrierprotein- → CO2 + 3-oxooctanoyl-acp + ACP | cytosol | 2.3.1.179, 2.3.1.41 | CP017183_1_1584 or CP017183_1_1588 or CP017183_1_2543 or CP017183_1_3008 or CP017183_1_4069 or CP017183_1_836 | -
(3R)-3-Hydroxyoctanoyl-[acyl-carrier-protein]:NADP+ oxidoreductase | NADP + (R)-3-Hydroxyoctanoyl-[acyl-carrier protein] ⇌ H+ + NADPH + 3-oxooctanoyl-acp | cytosol | 1.1.1.100 | CP017183_1_1586 or CP017183_1_2543 or CP017183_1_4068 | -
(3R)-3-Hydroxypalmitoyl-[acyl-carrier-protein] hydro-lyase | R-3-hydroxypalmitoyl-acyl-carrierprotein- ⇌ H2O + (2E)-Hexadecenoyl-[acp] | cytosol | 4.2.1.59 | CP017183_1_1478 or CP017183_1_2543 or CP017183_1_792 | -
Hexadecanoyl-[acyl-carrier protein]:malonyl-CoA C-acyltransferase(decarboxylating, oxoacyl- and enoyl-reducing) | H+ + NADH + (2E)-Hexadecenoyl-[acp] → NAD + hexadecanoyl-acp | cytosol | 1.3.1.9 | CP017183_1_2371 or CP017183_1_2543 | -
trans hexadecenoyl-[acp] reductase | H+ + NADH + (2E)-Hexadecenoyl-[acp] → NAD + Palmitoyl-ACP | cytosol | 1.3.1.9 | CP017183_1_2371 | -
3-oxoacyl-[acyl-carrier-protein] synthase (n-C18:0) | H+ + Malonyl-acyl-carrierprotein- + Palmitoyl-ACP → CO2 + ACP + 3-Oxooctadecanoyl-[acyl-carrier protein] | cytosol | 2.3.1.179, 2.3.1.41 | CP017183_1_1588 or CP017183_1_3008 or CP017183_1_4069 or CP017183_1_836 | -
3-oxoacyl-[acyl-carrier-protein] reductase (n-C18:0) | H+ + NADPH + 3-Oxooctadecanoyl-[acyl-carrier protein] ⇌ NADP + R-3-Hydroxyoctadecanoyl-acyl-carrierprotein- | cytosol | 1.1.1.100 | CP017183_1_1586 or CP017183_1_4068 | -
3-hydroxyacyl-[acyl-carrier-protein] dehydratase (n-C18:0) | R-3-Hydroxyoctadecanoyl-acyl-carrierprotein- → H2O + trans-octadec-2-enoyl-[acyl-carrier protein] | cytosol | 4.2.1.59 | CP017183_1_1478 or CP017183_1_792 | -
(3R)-3-Hydroxybutanoyl-[acyl-carrier-protein] hydro-lyase | (R)-3-Hydroxyoctanoyl-[acyl-carrier protein] → H2O + (2E)-Octenoyl-[acp] | cytosol | 4.2.1.59 | CP017183_1_1478 or CP017183_1_2543 or CP017183_1_792 | -
Octanoyl-[acyl-carrier protein]:malonyl-CoA C-acyltransferase(decarboxylating, oxoacyl- and enoyl-reducing) | H+ + NADH + (2E)-Octenoyl-[acp] → NAD + Octanoyl-ACP | cytosol | 1.3.1.9 | CP017183_1_2371 or CP017183_1_2543 | -
Octanoyl-[acyl-carrier protein]:malonyl-[acyl-carrier-protein] C-acyltransferase (decarboxylating) | H+ + Octanoyl-ACP + Malonyl-acyl-carrierprotein- → CO2 + 3-oxodecanoyl-acp + ACP | cytosol | 2.3.1.179, 2.3.1.41 | CP017183_1_1584 or CP017183_1_1588 or CP017183_1_2543 or CP017183_1_3008 or CP017183_1_4069 or CP017183_1_836 | -
(3R)-3-Hydroxydecanoyl-[acyl-carrier-protein]:NADP+ oxidoreductase | H+ + NADPH + 3-oxodecanoyl-acp → NADP + (R)-3-Hydroxydecanoyl-[acyl-carrier protein] | cytosol | 1.1.1.100 | CP017183_1_1586 or CP017183_1_2543 or CP017183_1_4068 | -
(3R)-3-Hydroxybutanoyl-[acyl-carrier-protein] hydro-lyase | (R)-3-Hydroxydecanoyl-[acyl-carrier protein] ⇌ H2O + (2E)-Decenoyl-[acp] | cytosol | 4.2.1.59 | CP017183_1_1478 or CP017183_1_2543 or CP017183_1_792 | -
Decanoyl-[acyl-carrier protein]:malonyl-CoA C-acyltransferase(decarboxylating, oxoacyl- and enoyl-reducing) | H+ + NADH + (2E)-Decenoyl-[acp] → NAD + Decanoyl-ACP | cytosol | 1.3.1.9 | CP017183_1_2371 or CP017183_1_2543 | -
Decanoyl-[acyl-carrier protein]:malonyl-[acyl-carrier-protein] C-acyltransferase (decarboxylating) | H+ + Decanoyl-ACP + Malonyl-acyl-carrierprotein- → CO2 + 3-oxododecanoyl-acp + ACP | cytosol | 2.3.1.179, 2.3.1.41 | CP017183_1_1584 or CP017183_1_1588 or CP017183_1_2543 or CP017183_1_3008 or CP017183_1_4069 or CP017183_1_836 | -
(3R)-3-Hydroxydodecanoyl-[acyl-carrier-protein]:NADP+ oxidoreductase | NADP + D-3-Hydroxydodecanoyl-[acp] ⇌ H+ + NADPH + 3-oxododecanoyl-acp | cytosol | 1.1.1.100 | CP017183_1_1586 or CP017183_1_2543 or CP017183_1_4068 | -
(3R)-3-Hydroxypalmitoyl-[acyl-carrier-protein] hydro-lyase | HMA ⇌ H2O + (2E)-Tetradecenoyl-[acp] | cytosol | 4.2.1.59 | CP017183_1_1478 or CP017183_1_2543 or CP017183_1_792 | -
Tetradecanoyl-[acyl-carrier protein]:malonyl-CoA C-acyltransferase(decarboxylating, oxoacyl- and enoyl-reducing) | H+ + NADH + (2E)-Tetradecenoyl-[acp] → NAD + Myristoyl-ACP | cytosol | 1.3.1.9 | CP017183_1_2371 or CP017183_1_2543 | -
Tetradecanoyl-[acyl-carrier protein]:malonyl-[acyl-carrier-protein] C-acyltransferase (decarboxylating) | H+ + Myristoyl-ACP + Malonyl-acyl-carrierprotein- → CO2 + 3-oxohexadecanoyl-acp + ACP | cytosol | 2.3.1.179, 2.3.1.41 | CP017183_1_1584 or CP017183_1_1588 or CP017183_1_2543 or CP017183_1_3008 or CP017183_1_4069 or CP017183_1_836 | -
(3R)-3-Hydroxypalmitoyl-[acyl-carrier-protein]:NADP+ oxidoreductase | NADP + R-3-hydroxypalmitoyl-acyl-carrierprotein- ⇌ H+ + NADPH + 3-oxohexadecanoyl-acp | cytosol | 1.1.1.100 | CP017183_1_1586 or CP017183_1_2543 or CP017183_1_4068 | -
(3R)-3-Hydroxybutanoyl-[acyl-carrier protein]:NADP+ oxidoreductase | NADP + (R)-3-Hydroxybutanoyl-[acyl-carrier protein] ⇌ H+ + NADPH + Acetoacetyl-ACP | cytosol | 1.1.1.100 | CP017183_1_1586 or CP017183_1_2543 or CP017183_1_4068 | -
Acyl-[acyl-carrier-protein]:malonyl-[acyl-carrier-protein] C-acyltransferase (decarboxylating) | H+ + Malonyl-acyl-carrierprotein- + Acetyl-ACP → CO2 + Acetoacetyl-ACP + ACP | cytosol | 2.3.1.179, 2.3.1.41 | CP017183_1_1584 or CP017183_1_1588 or CP017183_1_2543 or CP017183_1_3008 or CP017183_1_4069 or CP017183_1_836 | -
4-methyl-3-oxo-hexanoyl-ACP:NADP+ oxidoreductase | H+ + NADPH + 4-methyl-3-oxo-hexanoyl-ACP ⇌ NADP + 4-methyl-3-hydroxy-hexanoyl-ACP | cytosol | 1.1.1.100 | CP017183_1_1586 or CP017183_1_4068 | -
6-methyl-3-oxo-octanoyl-ACP:NADP+ oxidoreductase | H+ + NADPH + 6-methyl-3-oxo-octanoyl-ACP ⇌ NADP + 6-methyl-3-hydroxy-octanoyl-ACP | cytosol | 1.1.1.100 | CP017183_1_1586 or CP017183_1_4068 | -
8-methyl-3-oxo-decanoyl-ACP:NADP+ oxidoreductase | H+ + NADPH + 8-methyl-3-oxo-decanoyl-ACP ⇌ NADP + 8-methyl-3-hydroxy-decanoyl-ACP | cytosol | 1.1.1.100 | CP017183_1_1586 or CP017183_1_4068 | -
10-methyl-3-oxo-dodecanoyl-ACP:NADP+ oxidoreductase | H+ + NADPH + 10-methyl-3-oxo-dodecanoyl-ACP ⇌ NADP + 10-methyl-3-hydroxy-dodecanoyl-ACP | cytosol | 1.1.1.100 | CP017183_1_1586 or CP017183_1_4068 | -
12-methyl-3-oxo-tetra-decanoyl-ACP:NADP+ oxidoreductase | H+ + NADPH + 12-methyl-3-oxo-tetra-decanoyl-ACP ⇌ NADP + 12-methyl-3-hydroxy-tetra-decanoyl-ACP | cytosol | 1.1.1.100 | CP017183_1_1586 or CP017183_1_4068 | -
14-methyl-3-oxo-hexa-decanoyl-ACP:NADP+ oxidoreductase | H+ + NADPH + 14-methyl-3-oxo-hexa-decanoyl-ACP ⇌ NADP + 14-methyl-3-hydroxy-hexa-decanoyl-ACP | cytosol | 1.1.1.100 | CP017183_1_1586 or CP017183_1_4068 | -
5-methyl-3-oxo-hexanoyl-ACP:NADP+ oxidoreductase | H+ + NADPH + 5-methyl-3-oxo-hexanoyl-ACP ⇌ NADP + 5-methyl-3-hydroxy-hexanoyl-ACP | cytosol | 1.1.1.100 | CP017183_1_1586 or CP017183_1_4068 | -
7-methyl-3-oxo-octanoyl-ACP:NADP+ oxidoreductase | H+ + NADPH + 7-methyl-3-oxo-octanoyl-ACP ⇌ NADP + 7-methyl-3-hydroxy-octanoyl-ACP | cytosol | 1.1.1.100 | CP017183_1_1586 or CP017183_1_4068 | -
9-methyl-3-oxo-decanoyl-ACP:NADP+ oxidoreductase | H+ + NADPH + 9-methyl-3-oxo-decanoyl-ACP ⇌ NADP + 9-methyl-3-hydroxy-decanoyl-ACP | cytosol | 1.1.1.100 | CP017183_1_1586 or CP017183_1_4068 | -
11-methyl-3-oxo-dodecanoyl-ACP:NADP+ oxidoreductase | H+ + NADPH + 11-methyl-3-oxo-dodecanoyl-ACP ⇌ NADP + 11-methyl-3-hydroxy-dodecanoyl-ACP | cytosol | 1.1.1.100 | CP017183_1_1586 or CP017183_1_4068 | -
13-methyl-3-oxo-tetra-decanoyl-ACP:NADP+ oxidoreductase | H+ + NADPH + 13-methyl-3-oxo-tetra-decanoyl-ACP ⇌ NADP + 13-methyl-3-hydroxy-tetra-decanoyl-ACP | cytosol | 1.1.1.100 | CP017183_1_1586 or CP017183_1_4068 | -
15-methyl-3-oxo-hexa-decanoyl-ACP:NADP+ oxidoreductase | H+ + NADPH + 15-methyl-3-oxo-hexa-decanoyl-ACP ⇌ NADP + 15-methyl-3-hydroxy-hexa-decanoyl-ACP | cytosol | 1.1.1.100 | CP017183_1_1586 or CP017183_1_4068 | -
4-methyl-3-oxo-pentanoyl-ACP:NADP+ oxidoreductase | H+ + NADPH + 4-methyl-3-oxo-pentanoyl-ACP ⇌ NADP + 4-methyl-3-hydroxy-pentanoyl-ACP | cytosol | 1.1.1.100 | CP017183_1_1586 or CP017183_1_4068 | -
6-methyl-3-oxo-heptanoyl-ACP:NADP+ oxidoreductase | H+ + NADPH + 6-methyl-3-oxo-heptanoyl-ACP ⇌ NADP + 6-methyl-3-hydroxy-heptanoyl-ACP | cytosol | 1.1.1.100 | CP017183_1_1586 or CP017183_1_4068 | -
8-methyl-3-oxo-nonanoyl-ACP:NADP+ oxidoreductase | H+ + NADPH + 8-methyl-3-oxo-nonanoyl-ACP ⇌ NADP + 8-methyl-3-hydroxy-nonanoyl-ACP | cytosol | 1.1.1.100 | CP017183_1_1586 or CP017183_1_4068 | -
10-methyl-3-oxo-undecanoyl-ACP:NADP+ oxidoreductase | H+ + NADPH + 10-methyl-3-oxo-undecanoyl-ACP ⇌ NADP + 10-methyl-3-hydroxy-undecanoyl-ACP | cytosol | 1.1.1.100 | CP017183_1_1586 or CP017183_1_4068 | -
12-methyl-3-oxo-tridecanoyl-ACP:NADP+ oxidoreductase | H+ + NADPH + 12-methyl-3-oxo-tridecanoyl-ACP ⇌ NADP + 12-methyl-3-hydroxy-tridecanoyl-ACP | cytosol | 1.1.1.100 | CP017183_1_1586 or CP017183_1_4068 | -
14-methyl-3-oxo-pentadecanoyl-ACP:NADP+ oxidoreductase | H+ + NADPH + 14-methyl-3-oxo-pentadecanoyl-ACP ⇌ NADP + 14-methyl-3-hydroxy-pentadecanoyl-ACP | cytosol | 1.1.1.100 | CP017183_1_1586 or CP017183_1_4068 | -
3-Hydroxyoctodecanoyl-ACP:NADP+ oxidoreductase | H+ + NADPH + 3-Oxooctodecanoyl-ACP ⇌ NADP + 3-Hydroxyoctodecanoyl-ACP | cytosol | 1.1.1.100 | CP017183_1_1586 or CP017183_1_4068 | -
acyl-[acyl-carrier-protein]:NAD+ oxidoreductase | H+ + NADH + trans-2,3-Dehydroacyl-[acyl-carrier protein] → NAD + Acyl-[acyl-carrier protein] | cytosol | 1.3.1.9 | CP017183_1_2371 | -
(3R)-3-Hydroxypalmitoyl-[acyl-carrier protein] hydro-lyase | R-3-hydroxypalmitoyl-acyl-carrierprotein- ⇌ H2O + 2-Hexadecenoyl-[acyl-carrier protein] | cytosol | 4.2.1.59 | CP017183_1_1478 or CP017183_1_792 | -
rxn07579 | H+ + NADH + (2E)-Octadecenoyl-[acp] → NAD + Stearoyl-[acyl-carrier protein] | cytosol | 1.3.1.9 | CP017183_1_2371 | -
3-oxoacyl-[acyl-carrier-protein] synthase (n-C12:1) | H+ + Malonyl-acyl-carrierprotein- + cis-dec-3-enoyl-[acyl-carrier protein] → CO2 + ACP + 3-oxo-cis-dodec-5-enoyl-[acyl-carrier protein] | cytosol | 2.3.1.179, 2.3.1.41 | CP017183_1_1588 or CP017183_1_3008 or CP017183_1_4069 or CP017183_1_836 | -
3-oxoacyl-[acyl-carrier-protein] reductase (n-C12:1) | H+ + NADPH + 3-oxo-cis-dodec-5-enoyl-[acyl-carrier protein] ⇌ NADP + (R)-3-hydroxy-cis-dodec-5-enoyl-[acyl-carrier protein] | cytosol | 1.1.1.100 | CP017183_1_1586 or CP017183_1_4068 | -
3-hydroxyacyl-[acyl-carrier-protein] dehydratase (n-C12:1) | (R)-3-hydroxy-cis-dodec-5-enoyl-[acyl-carrier protein] → H2O + trans-3-cis-5-dodecenoyl-[acyl-carrier protein] | cytosol | 4.2.1.59 | CP017183_1_1478 or CP017183_1_792 | -
enoyl-[acyl-carrier-protein] reductase (NADH) (n-C12:1) | H+ + NADH + trans-3-cis-5-dodecenoyl-[acyl-carrier protein] ⇌ NAD + cis-dodec-5-enoyl-[acyl-carrier protein] | cytosol | 1.3.1.9 | CP017183_1_2371 | -
3-oxoacyl-[acyl-carrier-protein] synthase (n-C14:1) | H+ + Malonyl-acyl-carrierprotein- + cis-dodec-5-enoyl-[acyl-carrier protein] → CO2 + ACP + 3-oxo-cis-myristol-7-eoyl-[acyl-carrier protein] | cytosol | 2.3.1.179, 2.3.1.41 | CP017183_1_1588 or CP017183_1_3008 or CP017183_1_4069 or CP017183_1_836 | -
3-oxoacyl-[acyl-carrier-protein] reductase (n-C14:1) | H+ + NADPH + 3-oxo-cis-myristol-7-eoyl-[acyl-carrier protein] ⇌ NADP + (R)-3-hydroxy-cis-myristol-7-eoyl-[acyl-carrier protein] | cytosol | 1.1.1.100 | CP017183_1_1586 or CP017183_1_4068 | -
3-hydroxyacyl-[acyl-carrier-protein] dehydratase (n-C14:1) | (R)-3-hydroxy-cis-myristol-7-eoyl-[acyl-carrier protein] → H2O + trans-3-cis-7-myristoleoyl-[acyl-carrier protein] | cytosol | 4.2.1.59 | CP017183_1_1478 or CP017183_1_792 | -
enoyl-[acyl-carrier-protein] reductase (NADH) (n-C14:1) | H+ + NADH + trans-3-cis-7-myristoleoyl-[acyl-carrier protein] ⇌ NAD + Tetradecenoyl-ACP | cytosol | 1.3.1.9 | CP017183_1_2371 | -
3-oxoacyl-[acyl-carrier-protein] synthase (n-C16:1) | H+ + Malonyl-acyl-carrierprotein- + Tetradecenoyl-ACP → CO2 + ACP + 3-oxo-cis-palm-9-eoyl-[acyl-carrier protein] | cytosol | 2.3.1.179, 2.3.1.41 | CP017183_1_1588 or CP017183_1_3008 or CP017183_1_4069 or CP017183_1_836 | -
3-oxoacyl-[acyl-carrier-protein] reductase (n-C16:1) | H+ + NADPH + 3-oxo-cis-palm-9-eoyl-[acyl-carrier protein] ⇌ NADP + (R)-3-hydroxy-cis-palm-9-eoyl-[acyl-carrier protein] | cytosol | 1.1.1.100 | CP017183_1_1586 or CP017183_1_4068 | -
3-hydroxyacyl-[acyl-carrier-protein] dehydratase (n-C16:1) | (R)-3-hydroxy-cis-palm-9-eoyl-[acyl-carrier protein] → H2O + trans-3-cis-9-palmitoleoyl-[acyl-carrier protein] | cytosol | 4.2.1.59 | CP017183_1_1478 or CP017183_1_792 | -
enoyl-[acyl-carrier-protein] reductase (NADH) (n-C16:1) | H+ + NADH + trans-3-cis-9-palmitoleoyl-[acyl-carrier protein] ⇌ NAD + Hexadecenoyl-ACP | cytosol | 1.3.1.9 | CP017183_1_2371 | -
3-oxoacyl-[acyl-carrier-protein] synthase (n-C18:1) | H+ + Malonyl-acyl-carrierprotein- + Hexadecenoyl-ACP → CO2 + ACP + 3-oxo-cis-vacc-11-enoyl-[acyl-carrier protein] | cytosol | 2.3.1.179, 2.3.1.41 | CP017183_1_1588 or CP017183_1_3008 or CP017183_1_4069 or CP017183_1_836 | -
3-oxoacyl-[acyl-carrier-protein] reductase (n-C18:1) | H+ + NADPH + 3-oxo-cis-vacc-11-enoyl-[acyl-carrier protein] ⇌ NADP + (R)-3-hydroxy-cis-vacc-11-enoyl-[acyl-carrier protein] | cytosol | 1.1.1.100 | CP017183_1_1586 or CP017183_1_4068 | -
3-hydroxyacyl-[acyl-carrier-protein] dehydratase (n-C18:1) | (R)-3-hydroxy-cis-vacc-11-enoyl-[acyl-carrier protein] → H2O + trans-3-cis-11-vacceoyl-[acyl-carrier protein] | cytosol | 4.2.1.59 | CP017183_1_1478 or CP017183_1_792 | -
enoyl-[acyl-carrier-protein] reductase (NADH) (n-C18:1) | H+ + NADH + trans-3-cis-11-vacceoyl-[acyl-carrier protein] ⇌ NAD + Octadecenoyl-ACP | cytosol | 1.3.1.9 | CP017183_1_2371 | -
b-ketoacyl synthetase (Iso-C14:0) | 12 H+ + 8 NADPH + 4 Malonyl-acyl-carrierprotein- + Iso-C6:0 ACP → 4 H2O + 4 CO2 + 8 NADP + 4 ACP + Iso-C14:0 ACP | cytosol | 2.3.1.179, 2.3.1.41 | CP017183_1_1588 or CP017183_1_3008 or CP017183_1_4069 or CP017183_1_836 | -
b-ketoacyl synthetase (Iso-C15:0) | 12 H+ + 8 NADPH + 4 Malonyl-acyl-carrierprotein- + Iso-C7:0 ACP → 4 H2O + 4 CO2 + 8 NADP + 4 ACP + iso-C15:0 ACP | cytosol | 2.3.1.179, 2.3.1.41 | CP017183_1_1588 or CP017183_1_3008 or CP017183_1_4069 or CP017183_1_836 | -
b-ketoacyl synthetase (C15:0) | 15 H+ + 10 NADPH + 5 Malonyl-acyl-carrierprotein- + Fatty Acid (n-C5:0 ACP) → 5 H2O + 5 CO2 + 10 NADP + 5 ACP + pentadecanoyl-ACP (n-C15:0ACP) | cytosol | 2.3.1.179, 2.3.1.41 | CP017183_1_1588 or CP017183_1_3008 or CP017183_1_4069 or CP017183_1_836 | -
b-ketoacyl synthetase (Iso-C16:0) | 15 H+ + 10 NADPH + 5 Malonyl-acyl-carrierprotein- + Iso-C6:0 ACP → 5 H2O + 5 CO2 + 10 NADP + 5 ACP + Iso-C16:0 ACP | cytosol | 2.3.1.179, 2.3.1.41 | CP017183_1_1588 or CP017183_1_3008 or CP017183_1_4069 or CP017183_1_836 | -
b-ketoacyl synthetase (C17:0) | 18 H+ + 12 NADPH + 6 Malonyl-acyl-carrierprotein- + Fatty Acid (n-C5:0 ACP) → 6 H2O + 6 CO2 + 12 NADP + 6 ACP + heptadecanoyl-ACP (n-C17:0ACP) | cytosol | 2.3.1.179, 2.3.1.41 | CP017183_1_1588 or CP017183_1_3008 or CP017183_1_4069 or CP017183_1_836 | -

Genes: CP017183_1_2371, CP017183_1_2543, CP017183_1_1478, CP017183_1_792, CP017183_1_1586, CP017183_1_4068, CP017183_1_1584, CP017183_1_1588, CP017183_1_3008, CP017183_1_4069, CP017183_1_836